KBase model GCF_000255135.1: Lysine degradation
Organism: Marinitoga piezophila KA3
4 reactions and 5 genes.
The model file names no subsystems; reactions are grouped by the subsystem or pathway that their identifiers have in BiGG, VMH, KEGG or MetaCyc, so a group may be only a fragment of its pathway.

- 2-Oxo-6-aminocaproate -> H2O + H+ + delta1-Piperideine-2-carboxylate in the cytosol. 6-Amino-2-oxohexanoate cyclation, no gene assigned.
- L-Lysine <-> L-beta-Lysine in the cytosol. L-Lysine 2,3-aminomutase (EC 5.4.3.2), encoded by MARPI_RS02345.
- L-beta-Lysine <-> (3S,5S)-3,5-Diaminocaproate in the cytosol. (3S)-3,6-Diaminohexanoate 5,6-aminomutase (EC 5.4.3.3), encoded by MARPI_RS02370 or MARPI_RS02365.
- Butyryl-CoA + Acetoacetate <-> Butyrate + Acetoacetyl-CoA in the cytosol. Butanoyl-CoA:acetoacetate CoA-transferase (EC 2.8.3.9), encoded by MARPI_RS02320 or MARPI_RS02325.